AGORA 1.03 Enterococcus dispar ATCC 51266, a genome-scale metabolic model of Enterococcus dispar ATCC 51266: subsystems with one or two reactions

1. 4-oxalocrotonate tautomerase
   2-Hydroxymuconate ⇌ 4-Oxalocrotonate  (cytosol)
   Genes: g.29867.CDS.660
Subsystem: Benzoate degradation

1. 6-phospho-3-hexuloisomerase
   D-arabino-6-Phospho-hex-3-ulose ⇌ D-Fructose 6-phosphate  (cytosol)
   Genes: g.29867.CDS.2657
Subsystem: Methane metabolism

1. Aminobutyraldehyde Dehydrogenase, EC 1.2.1.-, 1.2.1.19, 1.2.1.3
   4-Aminobutanal + H2O + NAD+ → 4-Aminobutanoate + 2 H+ + NADH  (cytosol)
   Genes: g.29867.CDS.2652
2. Aspartate 1-Decarboxylase, EC 4.1.1.11, 4.1.1.15
   L-aspartate(1-) + H+ → beta-alanine + CO2  (cytosol)
   Genes: g.29867.CDS.2423
Subsystem: beta-Alanine metabolism

1. acetolactate decarboxylase, EC 4.1.1.5
   (S)-2-Acetolactate + H+ → (R)-Acetoin + CO2  (cytosol)
   Genes: g.29867.CDS.224
2. acetoin dehydrogenase complex
   (R)-Acetoin + CoA + NAD+ ⇌ acetaldehyde + Acetyl-CoA + H+ + NADH  (cytosol)
Subsystem: Butanoate metabolism

1. biotin-[acetyl-CoA-carboxylase] ligase, irreversible
   Biotinyl-5-AMP + Diphosphate → ATP + Biotin + H+  (cytosol)
   Genes: g.29867.CDS.1805
2. biotin-carboxyl-carrier-protein:carbon-dioxide ligase (ADP-forming)
   Holocarboxylase (biotin covalent bound to Lys residue of apoC) + ATP + Bicarbonate → ADP + Carboxybiotin-carboxyl-carrier protein + H+ + phosphate  (cytosol)
   Genes: g.29867.CDS.140 and g.29867.CDS.1805 and g.29867.CDS.875 and g.29867.CDS.1805
Subsystem: Biotin metabolism

1. Coproporphyrinogen Oxidase (O2 Required), EC 1.3.3.3
   Coproporphyrinogen III + 2 H+ + O2 → 2 CO2 + 2 H2O + Protoporphyrinogen IX  (cytosol)
   Genes: g.29867.CDS.115
Subsystem: Heme synthesis

1. Glucose-1-Phosphate Thymidylyltransferase, EC 2.7.7.24
   dTTP + D-Glucose 1-phosphate + H+ → dTDP-glucose(2-) + Diphosphate  (cytosol)
   Genes: g.29867.CDS.2291
2. DTDPglucose 4, 6-Dehydratase, EC 4.2.1.46
   dTDP-glucose(2-) → dTDP-4-dehydro-6-deoxy-alpha-D-glucose(2-) + H2O  (cytosol)
   Genes: g.29867.CDS.2406
Subsystem: Nucleotide sugar metabolism

1. galactarate dehydratase, EC 4.2.1.42
   D-Galactarate → 5-Dehydro-4-deoxy-D-glucarate + H2O  (cytosol)
   Genes: g.29867.CDS.2406
Subsystem: Ascorbate and aldarate metabolism

1. Glutamyl-tRNA synthetase, EC 6.1.1, 6.1.1.17, 6.1.1.24
   ATP + L-glutamate(1-) + tRNA (Glu) → AMP + L-Glutamyl-tRNA(Glu) + Diphosphate  (cytosol)
   Genes: g.29867.CDS.1434
Subsystem: tRNA Charging

1. Carboxylic Acid Dissociation
   CO2 + H2O ⇌ H+ + Bicarbonate  (cytosol)
2. Inorganic Triphosphatase, EC 3.6.1.25
   H2O + triphosphate(5-) → H+ + phosphate + Diphosphate  (cytosol)
Subsystem: Miscellaneous

1. isochorismatase, EC 3.3.2.1
   H2O + Isochorismate → 2,3-Dihydro-2,3-dihydroxybenzoate + pyruvate  (cytosol)
   Genes: g.29867.CDS.1179
Subsystem: Biosynthesis of siderophore group nonribosomal peptides

1. 3-deoxy-manno-octulosonate cytidylyltransferase, EC 2.7.7.38
   CTP + 3-Deoxy-D-manno-2-octulosonate → CMP-3-deoxy-D-manno-octulosonate + Diphosphate  (cytosol)
   Genes: g.29867.CDS.817
2. dTDP-4-dehydrorhamnose reductase, reversible
   dTDP-4-dehydro-6-deoxy-L-mannose(2-) + H+ + NADPH ⇌ dTDP-L-rhamnose + NADP+  (cytosol)
   Genes: g.29867.CDS.2357 or g.29867.CDS.2357
Subsystem: Lipopolysaccharide biosynthesis

1. Sialidase, Cytosol (Neu2)
   GT1b + H2O → N-acetylneuraminate + GD1b  (cytosol)
   Genes: g.29867.CDS.1402 or g.29867.CDS.1000 or g.29867.CDS.2039 or g.29867.CDS.1348
Subsystem: O-Glycan degradation

1. Nitric oxide reductase (Menaquinol)
   2 Nitric oxide [extracellular space] + Ubiquinol-8 [cytosol] → H2O [extracellular space] + Nitrous oxide [extracellular space] + Ubiquinone-8 [cytosol]
   Genes: 1139219.3.peg.796
2. nitrate reductase NADPH
   H+ + NADPH + Nitrate → H2O + NADP+ + Nitrite  (cytosol)
   Genes: g.29867.CDS.490
Subsystem: Nitrogen metabolism

1. Inorganic Diphosphatase, EC 3.6.1.1
   H2O + Diphosphate → H+ + 2 phosphate  (cytosol)
   Genes: g.29867.CDS.486
Subsystem: Oxidative phosphorylation

1. Retinol Dehydrogenase (All-Trans), EC 1.1.1.1, 1.1.1.105
   NAD+ + All-trans-Retinol ⇌ H+ + NADH + All-trans-Retinal  (cytosol)
   Genes: g.29867.CDS.1201 or g.29867.CDS.1226 or g.29867.CDS.1556
Subsystem: Vitamin A metabolism

1. RE1944, EC 2.7.7.63, 6.3.1.20
   ATP + Lipoate ⇌ lipoyl-AMP(1-) + Diphosphate  (cytosol)
   Genes: g.29867.CDS.2473 or g.29867.CDS.247
Subsystem: Lipoate metabolism

1. Se-Adenosylselenohomocysteine Hydrolase, EC 3.3.1.1
   H2O + Se-Adenosylselenohomocysteine → Adenosine + Selenohomocysteine  (cytosol)
   Genes: g.29867.CDS.1179
2. Selanocystathionine Beta-Synthase, EC 4.2.1.22
   Selenohomocysteine + L-serine → H2O + Selenocystathionine  (cytosol)
   Genes: g.29867.CDS.1902
Subsystem: Selenoamino acid metabolism

1. Superoxide Dismutase, EC 1.15.1.1
   2 H+ + 2 superoxide → Hydrogen peroxide + O2  (cytosol)
   Genes: g.29867.CDS.2312
2. hydrogen peroxide reductase (thioredoxin), EC 1.11.1.15, 1.11.1.16
   Hydrogen peroxide + Reduced thioredoxin → 2 H2O + Oxidized thioredoxin  (cytosol)
   Genes: g.29867.CDS.825
Subsystem: ROS detoxification

1. Steryl-Sulfatase, EC 3.1.6.2
   3beta-hydroxyandrost-5-en-17-one 3-sulfate(1-) + H2O → 3beta-hydroxyandrost-5-en-17-one + H+ + sulfate  (cytosol)
   Genes: g.29867.CDS.1161
Subsystem: Steroid metabolism

1. Peptide-methionine thioredoxin-disulfide S-oxidoreductase
   H2O + Peptide-L-methionine + Oxidized thioredoxin ⇌ Peptide-L-methionine (R)-S-oxide + Reduced thioredoxin  (cytosol)
   Genes: g.29867.CDS.1599
Subsystem: Others

1. Thioredoxin reductase (EC 1.8.1.9)
   H+ + NADPH + Oxidized thioredoxin ⇌ NADP+ + Reduced thioredoxin  (cytosol)
   Genes: g.29867.CDS.2200 or g.29867.CDS.2659
2. Thiosulfate thiol sulfurtransferase
   2 Reduced glutathione + thiosulfate(2-) ⇌ Oxidized glutathione + Hydrogen sulfide + Sulfite  (cytosol)
   Genes: g.29867.CDS.2601 or g.29867.CDS.2590
Subsystem: Sulfur metabolism

1. tryptophan transaminase, EC 2.6.1.27
   2-Oxoglutarate + L-tryptophan ⇌ L-glutamate(1-) + Indolepyruvate  (cytosol)
   Genes: 1139219.4.peg.1562
Subsystem: Tryptophan metabolism

1. ATP:Pantothenate 4-Phosphotransferase, EC 2.7.1.33
   N-[(R)-pantothenoyl]-L-cysteinate + ATP ⇌ N-((R)-4-Phosphopantothenoyl)-L-cysteine + ADP + H+  (cytosol)
   Genes: g.29867.CDS.1685
Subsystem: CoA catabolism

1. Alcohol Dehydrogenase Bile Acid Biosynthesis
   NAD+ + 5beta-cholestane-3alpha,7alpha,26-triol ⇌ H+ + NADH + 3alpha,7alpha-dihydroxy-5beta-cholestan-26-al  (cytosol)
   Genes: g.29867.CDS.1201 or g.29867.CDS.1226 or g.29867.CDS.1556
Subsystem: Bile acid synthesis